A KEGG organism pathway
Organism: Rhodococcus sp. AH-ZY2 (Prokaryotes > Bacteria > Actinomycetota > Rhodococcus)
Projected from a reference pathway through KEGG orthologs, so not all of it need apply to this organism.

Reactions:
Succinate + Quinone => Fumarate + Hydroquinone. Quinone + Succinate <=> Hydroquinone + Fumarate (R02164, EC 1.3.5.1). Catalysed by succinate dehydrogenase flavoprotein subunit: QNA09_12745, sdhA (QNA09_15260); succinate dehydrogenase iron-sulfur subunit: QNA09_12740, QNA09_15265; succinate dehydrogenase cytochrome b subunit: sdhC (QNA09_15250); succinate dehydrogenase membrane anchor subunit: QNA09_15255.
Ubiquinone + NADH + H+ => Ubiquinol + NAD+. Ubiquinone + NADH + H+ + 4 H+ <=> Ubiquinol + NAD+ + 4 H+ (R11945, EC 7.1.1.2). Catalysed by NADH-quinone oxidoreductase subunit A: QNA09_12210; NADH-quinone oxidoreductase subunit B: QNA09_12205; NADH-quinone oxidoreductase subunit C: QNA09_12200; NADH-quinone oxidoreductase subunit D: nuoD (QNA09_12195); NADH-quinone oxidoreductase subunit E: nuoE (QNA09_12190); NADH-quinone oxidoreductase subunit F: nuoF (QNA09_12185), QNA09_24785; NADH-quinone oxidoreductase subunit G: QNA09_12180; NADH-quinone oxidoreductase subunit H: nuoH (QNA09_12175); NADH-quinone oxidoreductase subunit I: nuoI (QNA09_12170); NADH-quinone oxidoreductase subunit J: QNA09_12165; NADH-quinone oxidoreductase subunit K: nuoK (QNA09_12160); NADH-quinone oxidoreductase subunit L: nuoL (QNA09_12155); NADH-quinone oxidoreductase subunit M: QNA09_12150; NADH-quinone oxidoreductase subunit N: nuoN (QNA09_12145).

Other genes on the map:
QNA09_04810: FAD-dependent oxidoreductase [K03885; EC 1.6.5.9]
QNA09_11585: NAD(P)/FAD-dependent oxidoreductase [K03885; EC 1.6.5.9]
QNA09_21435: NAD(P)/FAD-dependent oxidoreductase [K03885; EC 1.6.5.9]
QNA09_13245: ubiquinol-cytochrome c reductase iron-sulfur subunit [K03890; EC 7.1.1.8]
QNA09_13250: cytochrome bc complex cytochrome b subunit [K03891; EC 7.1.1.8]
QNA09_24680: cytochrome bc complex cytochrome b subunit [K03891; EC 7.1.1.8]
QNA09_13240: cytochrome c [K03889; EC 7.1.1.8]
QNA09_10845: heme o synthase [K02257; EC 2.5.1.141]
QNA09_13265: cytochrome c oxidase subunit 4 [K27109; EC 7.1.1.9]
QNA09_13235: heme-copper oxidase subunit III [K02276; EC 7.1.1.9]
ctaD (QNA09_10130): (GenBank) cytochrome c oxidase subunit I [K02274; EC 7.1.1.9]
ctaD (QNA09_14215): (GenBank) cytochrome c oxidase subunit I [K02274; EC 7.1.1.9]
ctaD (QNA09_23365): (GenBank) cytochrome c oxidase subunit I [K02274; EC 7.1.1.9]
ctaD (QNA09_24175): (GenBank) cytochrome c oxidase subunit I [K02274; EC 7.1.1.9]
ctaD (QNA09_24520): (GenBank) cytochrome c oxidase subunit I [K02274; EC 7.1.1.9]
QNA09_13270: cytochrome c oxidase subunit II [K02275; EC 7.1.1.9]
QNA09_10860: heme A synthase [K02259; EC 1.17.99.9]
QNA09_03295: cytochrome ubiquinol oxidase subunit I [K00425; EC 7.1.1.7]
cydB (QNA09_03300): (GenBank) cytochrome d ubiquinol oxidase subunit II [K00426; EC 7.1.1.7]
atpA (QNA09_07715): (GenBank) F0F1 ATP synthase subunit alpha [K02111; EC 7.1.2.2, 7.2.2.1]
atpD (QNA09_07725): (GenBank) F0F1 ATP synthase subunit beta [K02112; EC 7.1.2.2, 7.2.2.1]
QNA09_07720: F0F1 ATP synthase subunit gamma [K02115]
QNA09_07710: F0F1 ATP synthase subunit delta [K02113]
QNA09_07730: F0F1 ATP synthase subunit epsilon [K02114]
atpB (QNA09_07695): (GenBank) F0F1 ATP synthase subunit A [K02108]
QNA09_07705: F0F1 ATP synthase subunit B [K02109]
QNA09_07700: ATP synthase F0 subunit C [K02110]
QNA09_00910: inorganic diphosphatase [K01507; EC 3.6.1.1]
QNA09_13915: RNA degradosome polyphosphate kinase [K00937; EC 2.7.4.1]
ppk2 (QNA09_07215): (GenBank) polyphosphate kinase 2 [K22468; EC 2.7.4.34]
ppk2 (QNA09_10435): (GenBank) polyphosphate kinase 2 [K22468; EC 2.7.4.34]

Name of this pathway: Oxidative phosphorylation - Rhodococcus sp. AH-ZY2
KEGG pathway rhoy00190
Class: Metabolism > Energy metabolism

Modules complete in this genome:
NADH:quinone oxidoreductase, prokaryotes (M00144)
Succinate dehydrogenase, prokaryotes (M00149)
Cytochrome bc1 complex respiratory unit (M00151)
Cytochrome c oxidase, prokaryotes (M00155)
F-type ATPase, prokaryotes and chloroplasts (M00157)
